One subsystem of AGORA2 Clostridium clostridioforme 90A7, a genome-scale metabolic model of Clostridium clostridioforme 90A7, version 2.01: 9 reactions and 25 genes.

1. D-alanine transaminase, EC 2.6.1.21
   2-Oxoglutarate + D-alanine <=> D-Glutamate + Pyruvate  (cytosol)
   Genes: HMPREF1082_RS13295

2. D-Glutamate hydro-lyase (cyclizing)
   D-Glutamate <=> 5-Oxo-D-proline + Water  (cytosol)
   Genes: HMPREF1082_RS26310 or WP_002568917.1

3. glutamate racemase, EC 5.1.1.3
   D-Glutamate <=> L-glutamate  (cytosol)
   Genes: HMPREF1082_RS05055 or HMPREF1082_RS05070 or WP_002565432.1 or WP_002565435.1

4. ATP:L-glutamate 1-phosphotransferase
   ATP + L-glutamate + proton <=> ADP + L-Glutamyl 1-phosphate  (cytosol)
   Genes: WP_002574025.1 or HMPREF1082_RS08125

5. Glutamine Synthetase, EC 6.3.1.2
   ATP + L-glutamate + Ammonium => ADP + L-glutamine + proton + hydrogenphosphate  (cytosol)
   Genes: WP_002592229.1 or HMPREF1082_RS25285 or HMPREF1082_RS05060

6. glutaminase, EC 1.4.1.13, 1.4.7.1, 3.5.1.2, 3.5.1.38, 4.3.3.6, 6.3.4.2, 6.3.5.2, 6.3.5.4, 6.3.5.5
   L-glutamine + Water => L-glutamate + Ammonium  (cytosol)
   Genes: HMPREF1082_RS09350

7. glutamate dehydrogenase (NAD), EC 1.4.1.4
   L-glutamate + Water + Nicotinamide adenine dinucleotide => 2-Oxoglutarate + proton + Nicotinamide adenine dinucleotide - reduced + Ammonium  (cytosol)
   Genes: HMPREF1082_RS27370 or HMPREF1082_RS16025 or HMPREF1082_RS26080 or HMPREF1082_RS14305

8. glutamate dehydrogenase (NADP), EC 1.4.1.4
   L-glutamate + Water + Nicotinamide adenine dinucleotide phosphate <=> 2-Oxoglutarate + proton + Nicotinamide adenine dinucleotide phosphate - reduced + Ammonium  (cytosol)
   Genes: HMPREF1082_RS14305 or HMPREF1082_RS27460 or HMPREF1082_RS26080 or HMPREF1082_RS27370 or HMPREF1082_RS16025

9. L-Glutamate:NADP+ oxidoreductase (transaminating), EC 1.4.1.13
   2 L-glutamate + Nicotinamide adenine dinucleotide phosphate <=> 2-Oxoglutarate + L-glutamine + proton + Nicotinamide adenine dinucleotide phosphate - reduced  (cytosol)
   Genes: (HMPREF1082_RS10920 or HMPREF1082_RS09285 or HMPREF1082_RS07905 or HMPREF1082_RS11890) and (HMPREF1082_RS06935 or HMPREF1082_RS13360 or HMPREF1082_RS09290)

Genes: HMPREF1082_RS13295, WP_002574025.1, HMPREF1082_RS08125, WP_002592229.1, HMPREF1082_RS25285, HMPREF1082_RS05060, HMPREF1082_RS27370, HMPREF1082_RS16025, HMPREF1082_RS26080, HMPREF1082_RS14305, HMPREF1082_RS27460, HMPREF1082_RS26310, WP_002568917.1, HMPREF1082_RS09350, HMPREF1082_RS10920, HMPREF1082_RS09285, HMPREF1082_RS07905, HMPREF1082_RS11890, HMPREF1082_RS06935, HMPREF1082_RS13360, HMPREF1082_RS09290, HMPREF1082_RS05055, HMPREF1082_RS05070, WP_002565432.1, WP_002565435.1

Subsystem: Glutamate metabolism